One subsystem of 1261636.0 (lanl/friendlyNets), a genome-scale metabolic model of Anaerostipes sp. 494a: 3 reactions and 3 genes.
The model file names no subsystems; reactions are grouped by the subsystem or pathway that their identifiers have in BiGG, VMH, KEGG or MetaCyc, so a group may be only a fragment of its pathway.

1. L-aspartate 1-carboxy-lyase (beta-alanine-forming), EC 4.1.1.11, 4.1.1.15
   L-Aspartate + H+ → beta-Alanine + CO2  (cytosol)
   Genes: WP_075760076.1

2. 3-aminopropanal:NAD+ oxidoreductase, EC 1.2.1.-, 1.2.1.19, 1.2.1.3
   NADH + 2 H+ + beta-Alanine ⇌ 3-Aminopropanal + H2O + NAD  (cytosol)
   Genes: WP_075758651.1

3. (R)-Pantoate:beta-alanine ligase (AMP-forming), EC 6.3.2.1
   ATP + beta-Alanine + Pantoate → PPi + AMP + 2 H+ + PAN  (cytosol)
   Genes: WP_075760075.1

Genes: WP_075760076.1, WP_075758651.1, WP_075760075.1

Subsystem: beta-Alanine metabolism